Cyclic nucleotide metabolism in Saccharomyces cerevisiae S288C
Subsystem of The Consensus Genome-Scale Metabolic Model of Yeast (vttresearch/Comp2GPR), a genome-scale metabolic model of Saccharomyces cerevisiae S288C. It holds 3 reactions and 1 gene.

1. ADP-ribose 2,3-cyclic phosphodiesterase (r_0155), EC 3.1.4.37
   2',3'-cyclic AMP + H2O -> adenosine 2'-phosphate + H+  (cytoplasm)
   Genes: CPD1
   Evidence: PMID 10734185
   MetaNetX MNXR117324
   Note: model.S(601,134) curated (PR #222)

2. cyclic phosphodiesterase (r_4372), EC 3.1.4.37
   H2O + 2',3'-cyclic UMP -> H+ + uridine 2'-phosphate  (cytoplasm)
   Genes: CPD1
   MetaNetX MNXR117327
   Note: added after the Biolog update (PR #149); rhea:37239;2',3'-cyclic UMP_P Source

3. cyclic phosphodiesterase (r_4388), EC 3.1.4.37
   H2O + 2',3'-cyclic CMP -> H+ + cytidine 2'-phosphate  (cytoplasm)
   Genes: CPD1
   MetaNetX MNXR117326
   Note: added after the Biolog update (PR #149); rhea:41956;cytidine 2'-phosphate_P Source